One subsystem of Lactobacillus salivarius UCC118 (Tjmoutinho/Lactobacillus), a genome-scale metabolic model of Ligilactobacillus salivarius UCC118: 10 reactions and 10 genes.
The model file names no subsystems; reactions are grouped by the subsystem or pathway that their identifiers have in BiGG, VMH, KEGG or MetaCyc, so a group may be only a fragment of its pathway.

1. sn-Glycero-3-phosphocholine glycerophosphohydrolase, EC 3.1.4.2, 3.1.4.46
   H2O + Glycerophosphocholine -> H+ + Glycerol-3-phosphate + Choline  (cytosol)
   Genes: 362948_._14_._peg_._1696 or 362948_._14_._peg_._1805

2. sn-Glycerol-3-phosphate:NADP+ 2-oxidoreductase, EC 1.1.1.94
   NADP + Glycerol-3-phosphate <-> NADPH + H+ + Glycerone-phosphate  (cytosol)
   Genes: 362948_._14_._peg_._448 or 362948_._14_._peg_._448

3. sn-Glycerol-3-phosphate:NAD+ 2-oxidoreductase, EC 1.1.1.8, 1.1.1.94
   NAD + Glycerol-3-phosphate <-> NADH + H+ + Glycerone-phosphate  (cytosol)
   Genes: 362948_._14_._peg_._448 or 362948_._14_._peg_._448

4. Acyl-CoA:glycerone-phosphate O-acyltransferase, EC 2.3.1.42
   Glycerone-phosphate + Acyl-CoA <-> CoA + Acylglycerone phosphate  (cytosol)
   Genes: 362948_._14_._peg_._1812

5. sn-Glycerol-3-phosphate:(acceptor) 2-oxidoreductase, EC 1.1.5.3, 1.1.99.5
   FAD + H+ + Glycerol-3-phosphate <-> Glycerone-phosphate + FADH2  (cytosol)
   Genes: 362948_._14_._peg_._186

6. sn-Glycero-3-phosphoethanolamine glycerophosphohydrolase, EC 3.1.4.2, 3.1.4.46
   H2O + Glycerophosphoethanolamine <-> H+ + Glycerol-3-phosphate + Aminoethanol  (cytosol)
   Genes: 362948_._14_._peg_._1696 or 362948_._14_._peg_._1805

7. CTP:sn-glycerol-3-phosphate cytidylyltransferase, EC 2.7.7.39
   CTP + Glycerol-3-phosphate <-> PPi + CDPglycerol  (cytosol)
   Genes: 362948_._14_._peg_._1646 or 362948_._14_._peg_._1647

8. ethanolamine ammonia-lyase (acetaldehyde-forming), EC 4.3.1.7
   Aminoethanol <-> NH3 + Acetaldehyde  (cytosol)
   Genes: 362948_._14_._peg_._595

9. ATP:choline phosphotransferase, EC 2.7.1.32
   ATP + Choline <-> ADP + H+ + Phosphocholine  (cytosol)
   Genes: 362948_._14_._peg_._765

10. CTP:ethanolamine-phosphate cytidylyltransferase, EC 2.7.7.14
   CTP + Phosphoethanolamine <-> PPi + CDPethanolamine  (cytosol)
   Genes: 362948_._14_._peg_._578

Genes: 362948_._14_._peg_._595, 362948_._14_._peg_._448, 362948_._14_._peg_._1696, 362948_._14_._peg_._1805, 362948_._14_._peg_._578, 362948_._14_._peg_._765, 362948_._14_._peg_._1812, 362948_._14_._peg_._186, 362948_._14_._peg_._1646, 362948_._14_._peg_._1647

Subsystem: Glycerophospholipid metabolism